Aromatic Compounds Degradation, Toluene Pathway in Cupriavidus metallidurans CH34
Subsystem of EMBL GEMs Cupriavidus metallidurans CH34, a genome-scale metabolic model of Cupriavidus metallidurans CH34. It holds 17 reactions and 9 genes.
The model file names no subsystems; reactions are grouped by the subsystem or pathway that their identifiers have in BiGG, VMH, KEGG or MetaCyc, so a group may be only a fragment of its pathway.

1. Catechol 2 3 dioxygenase, EC 1.13.11.2
   O2 + Catechol => 2-Hydroxymuconate semialdehyde  (cytosol)
   Genes: WP_011516090.1

2. 2 Hydroxymuconate semialdehyde, EC 1.2.1.85
   H2O + Nicotinamide adenine dinucleotide + 2-Hydroxymuconate semialdehyde => 3 H+ + Nicotinamide adenine dinucleotide - reduced + 2-Hydroxymuconate  (cytosol)
   Genes: WP_011516088.1

3. 4 oxalocrotonate tautomerase, EC 5.3.2.6
   2-Hydroxymuconate <=> 4-oxalocrotonate  (cytosol)
   Genes: WP_011516083.1

4. 4 oxalocrotonate decarboxylase
   H+ + 4-oxalocrotonate => CO2 + 2-Oxopent-4-enoate  (cytosol)
   Genes: WP_011520029.1

5. 2 hydroxymuconic semi aldehyde, EC 3.7.1.9
   H2O + 2-Hydroxymuconate semialdehyde => Formate + 2 H+ + 2-Oxopent-4-enoate  (cytosol)
   Genes: WP_011516071.1

6. Toluene monooxygenase  pWW0, EC 1.14.13.-
   H+ + Nicotinamide adenine dinucleotide - reduced + O2 + P-methyltoluene => H2O + Nicotinamide adenine dinucleotide + 4-methylbenzyl alcohol  (cytosol)

7. Benzyl alcohol dehydrogenase, EC 1.1.1.90
   Nicotinamide adenine dinucleotide + 4-methylbenzyl alcohol => H+ + Nicotinamide adenine dinucleotide - reduced + P-methylbenzaldehyde  (cytosol)

8. Benzaldehyde dehydrogenase, EC 1.2.1.28, 1.2.1.3, 1.2.1.7
   H2O + Nicotinamide adenine dinucleotide + P-methylbenzaldehyde => 2 H+ + Nicotinamide adenine dinucleotide - reduced + P-toluate  (cytosol)

9. Benzoate 1 2 dioxygenase, EC 1.14.12.-
   H+ + Nicotinamide adenine dinucleotide - reduced + O2 + P-toluate => Nicotinamide adenine dinucleotide + Cis-1,2-Dihydroxy-4-methylcyclohexa-3,5-diene-1-carboxylate  (cytosol)
   Genes: WP_011519304.1 and WP_011519305.1

10. 1 2 dihydrodihydroxybenzoate dehydrogenase, EC 1.3.1.67
   Nicotinamide adenine dinucleotide + Cis-1,2-Dihydroxy-4-methylcyclohexa-3,5-diene-1-carboxylate => CO2 + Nicotinamide adenine dinucleotide - reduced + 4-Methylcatechol  (cytosol)

11. Catechol 2 3 dioxygenase, EC 1.13.11.2
   O2 + 4-Methylcatechol => H+ + 2-Hydroxy-5-methyl-cis,cis-muconic semialdehyde  (cytosol)
   Genes: WP_011516090.1

12. 2 Hydroxymuconate semialdehyde, EC 1.2.1.85
   H2O + Nicotinamide adenine dinucleotide + 2-Hydroxy-5-methyl-cis,cis-muconic semialdehyde => 2 H+ + Nicotinamide adenine dinucleotide - reduced + 2-Hydroxy-5-methyl-cis,cis-muconate  (cytosol)
   Genes: WP_011516088.1

13. 4 oxalocrotonate tautomerase  pXylene, EC 5.3.2.6
   2-Hydroxy-5-methyl-cis,cis-muconate <=> 2-oxo-5-methyl-cis-muconate  (cytosol)
   Genes: WP_011516083.1

14. 4 oxalocrotonate decarboxylase p xylene, EC 4.1.1.77
   H+ + 2-oxo-5-methyl-cis-muconate => CO2 + 2-Hydroxy-cis-hex-2,4-dienoate  (cytosol)
   Genes: WP_011520029.1

15. 2 oxopent 4 enoate hydratase p xylene, EC 4.2.1.132
   H2O + 2-Hydroxy-cis-hex-2,4-dienoate => 4-Hydroxy-2-oxohexanoic acid  (cytosol)
   Genes: WP_029310117.1

16. 4-hydroxy-2-oxopentanoate aldolase(p-xylene), EC 4.1.3.43
   4-Hydroxy-2-oxohexanoic acid => Propanal + Pyruvate  (cytosol)
   Genes: WP_011519614.1

17. 2 hydroxymuconic semi aldehyde  p xylene, EC 3.7.1.9
   H2O + 2-Hydroxy-5-methyl-cis,cis-muconic semialdehyde => Formate + H+ + 2-Hydroxy-cis-hex-2,4-dienoate  (cytosol)
   Genes: WP_011516071.1

Genes: WP_011516090.1, WP_011520029.1, WP_011516083.1, WP_011516088.1, WP_011516071.1, WP_011519614.1, WP_029310117.1, WP_011519304.1, WP_011519305.1